Cardiolipin Biosynthesis CL(14:1(11Z)/14:1(9Z)/18:1(11Z)/24:0) (PW009645)

Organism: Saccharomyces cerevisiae S288C
Source: YMDB

Reactions of these enzymes among the pathway's metabolites:
1. PA(14:1(11Z)/14:1(9Z)) + Hydrogen Ion + Cytidine triphosphate => Pyrophosphate + CDP-DG(14:1(11Z)/14:1(9Z)); enzyme: Phosphatidate cytidylyltransferase (CDS1), Phosphatidate cytidylyltransferase, mitochondrial (TAM41)
2. CDP-DG(14:1(11Z)/14:1(9Z)) + Glycerol 3-phosphate => PGP(16:0/16:0) + Hydrogen Ion + Cytidine monophosphate; enzyme: CDP-diacylglycerol--glycerol-3-phosphate 3-phosphatidyltransferase (PGS1)
3. PGP(16:0/16:0) + water => phosphate + PG(16:0/16:0); enzyme: Phosphatidylglycerophosphatase GEP4, mitochondrial (GEP4)
4. PG(16:0/16:0) + CDP-DG(18:1(11Z)/24:0) => Cytidine monophosphate + Hydrogen Ion + CL(14:1(11Z)/14:1(9Z)/18:1(11Z)/24:0); enzyme: Cardiolipin synthase (CRD1)
5. CL(14:1(11Z)/14:1(9Z)/18:1(11Z)/24:0) => 1-MLCL(0:0/16:0/16:0/16:0); enzyme: Cld1p (N1P9W4)
6. 2-MLCL(16:0/16:0/16:0/0:0) => CL(14:1(11Z)/14:1(9Z)/18:1(11Z)/24:0); enzyme: Taz1p (N1NWI7)

Proteins:
Probable 1-acyl-sn-glycerol-3-phosphate acyltransferase (SLC1, YDL052C, P33333); Glycerol-3-phosphate O-acyltransferase 1 (GPT1, YBL011W, P32784); Glycerol-3-phosphate O-acyltransferase 2 (GPT2, YKR067W, P36148); Lysophospholipid acyltransferase (ALE1, YOR175C, Q08548); CDP-diacylglycerol--glycerol-3-phosphate 3-phosphatidyltransferase (PGS1, YCL004W, P25578); Phosphatidate cytidylyltransferase (CDS1, YBR029C, P38221); Cardiolipin synthase (CRD1, YDL142C, Q07560); Lipase 5 (TGL5, YOR081C, Q12043); Lipase 4 (TGL4, YKR089C, P36165); Phosphatidylglycerophosphatase GEP4, mitochondrial (GEP4, YHR100C, P38812); Taz1p (N1NWI7); Cld1p (N1P9W4); Mitochondrial distribution and morphology protein 35 (MDM35, YKL053C-A, O60200); Mitochondrial distribution and morphology protein 10 (MDM10, YAL010C, P18409); Maintenance of mitochondrial morphology protein 1 (MMM1, YLL006W, P41800); Mitochondrial distribution and morphology protein 34 (MDM34, YGL219C, P53083); Phosphatidate cytidylyltransferase, mitochondrial (TAM41, YGR046W, P53230); Protein UPS1, mitochondrial (UPS1, YLR193C, Q05776); Lysophosphatidic acid:oleoyl-CoA acyltransferase 1 (LOA1, YPR139C, Q06508); Mitochondrial distribution and morphology protein 12 (MDM12, YOL009C, Q92328)

Metabolites:
Coenzyme A; Glycerol 3-phosphate; Pyrophosphate; LPA(16:0/0:0); Cytidine triphosphate; Palmityl-CoA; Dihydroxyacetone phosphate; Cytidine monophosphate; NADPH; NADP; hexadec-2-enoyl-CoA; palmitoyl-CoA; hydron; water; phosphate; PA(16:0/16:1(9Z)); CL(14:1(11Z)/14:1(9Z)/18:1(11Z)/24:0); 1-MLCL(0:0/16:0/16:0/16:0); 2-MLCL(16:0/16:0/16:0/0:0); CDP-DG(14:1(11Z)/14:1(9Z)); CDP-DG(18:1(11Z)/24:0); PA(14:1(11Z)/14:1(9Z)); PGP(16:0/16:0); PG(16:0/16:0); Glycerone phosphate